One subsystem of Path2Models BMID000000140424, a genome-scale metabolic model of Synechococcus sp. (strain JA-2-3B'a(2-13)): 3 reactions and 6 genes.
The model assigns no subsystems; reactions are grouped by the KEGG pathway of their KEGG reaction, so a group may be only a fragment of its pathway. Arrows are two-way because the pipeline did not curate directions.

1. RXN0-6732.c, EC 2.7.8.37
   H(+) + methylphosphonate + ATP <-> alpha-D-ribose 1-methylphosphonate 5-triphosphate + adenine  (intracellular)
   Genes: CYB_0162 or CYB_0163 or CYB_0164 or CYB_0167
   KEGG R10185

2. RXN0-6733.c, EC 3.6.1.63
   2 H(+) + diphosphate(3-) + alpha-D-ribose 1-methylphosphonate 5-phosphate <-> alpha-D-ribose 1-methylphosphonate 5-triphosphate + H2O  (intracellular)
   Genes: CYB_0168
   KEGG R10186

3. alpha-D-Ribose 1-methylphosphonate 5-phosphate <=> alpha-D-Ribose-1,2-cyclic-phosphate-5-phosphate + Methane, EC 4.7.1.1
   alpha-D-ribose 1-methylphosphonate 5-phosphate <-> kegg_C20440 + methane  (intracellular)
   Genes: CYB_0165
   KEGG R10204

Subsystem: Phosphonate and phosphinate metabolism